AGORA2 Ureaplasma urealyticum 4155: Vitamin A metabolism
Organism: Ureaplasma urealyticum 4155
3 reactions and 2 genes.

reaction | equation | compartment | EC | gene rule | PMID
RETI1: Retinol Isomerase (11-Cis) | All-trans-Retinol ⇌ 11-cis-retinol | cytosol | 5.2.1.7 | WP_004025846.1 | -
HMR_6671: Long-Chain-Alcohol O-Fatty-Acyltransferase | Palmitoyl-CoA (n-C16:0CoA) + 11-cis-retinol ⇌ 11-Cis-Retinyl-Palmitate + CoA | cytosol | 2.3.1.75, 2.3.1.76, 2.3.1.135 | US5_RS0102965 | -
RTNLAT: Acyl-CoA:retinol O-acyltransferase | Acyl coenzyme A + All-trans-Retinol ⇌ Retinyl Ester + CoA + H+ | cytosol | - | US5_RS0102965 | -